ecModel (SysBioChalmers/EnzymeConstrained_humanModels): Reactions with no subsystem (part 4 of 5)
Organism: Homo sapiens
2062 reactions and 2062 genes.

1248. prot_Q5XPI4_exchange
   → prot_Q5XPI4  (extracellular)
   Genes: RNF123

1249. prot_Q63HM1_exchange
   → prot_Q63HM1  (extracellular)
   Genes: AFMID

1250. prot_Q63HR2_exchange
   → prot_Q63HR2  (extracellular)
   Genes: TNS2

1251. prot_Q643R3_exchange
   → prot_Q643R3  (extracellular)
   Genes: LPCAT4

1252. prot_Q674R7_exchange
   → prot_Q674R7  (extracellular)
   Genes: ATG9B

1253. prot_Q67FW5_exchange
   → prot_Q67FW5  (extracellular)
   Genes: QTGAL

1254. prot_Q68CK6_exchange
   → prot_Q68CK6  (extracellular)
   Genes: ACSM2B

1255. prot_Q68CP4_exchange
   → prot_Q68CP4  (extracellular)
   Genes: HGSNAT

1256. prot_Q68CQ7_exchange
   → prot_Q68CQ7  (extracellular)
   Genes: GLT8D1

1257. prot_Q6B8I1_exchange
   → prot_Q6B8I1  (extracellular)
   Genes: DUSP13B

1258. prot_Q6DT37_exchange
   → prot_Q6DT37  (extracellular)
   Genes: CDC42BPG

1259. prot_Q6GMR7_exchange
   → prot_Q6GMR7  (extracellular)
   Genes: FAAH2

1260. prot_Q6IA69_exchange
   → prot_Q6IA69  (extracellular)
   Genes: NADSYN1

1261. prot_Q6JQN1_exchange
   → prot_Q6JQN1  (extracellular)
   Genes: ACAD10

1262. prot_Q6L9W6_exchange
   → prot_Q6L9W6  (extracellular)
   Genes: B4GALNT3

1263. prot_Q6NVY1_exchange
   → prot_Q6NVY1  (extracellular)
   Genes: HIBCH

1264. prot_Q6P0Q8_exchange
   → prot_Q6P0Q8  (extracellular)
   Genes: MAST2

1265. prot_Q6P158_exchange
   → prot_Q6P158  (extracellular)
   Genes: DHX57

1266. prot_Q6P1A2_exchange
   → prot_Q6P1A2  (extracellular)
   Genes: LPCAT3

1267. prot_Q6P1M0_exchange
   → prot_Q6P1M0  (extracellular)
   Genes: SLC27A4

1268. prot_Q6P4F1_exchange
   → prot_Q6P4F1  (extracellular)
   Genes: POFUT3

1269. prot_Q6P5Z2_exchange
   → prot_Q6P5Z2  (extracellular)
   Genes: PKN3

1270. prot_Q6P9G0_exchange
   → prot_Q6P9G0  (extracellular)
   Genes: CYB5D1

1271. prot_Q6PCB7_exchange
   → prot_Q6PCB7  (extracellular)
   Genes: SLC27A1

1272. prot_Q6PFW1_exchange
   → prot_Q6PFW1  (extracellular)
   Genes: PPIP5K1

1273. prot_Q6PHR2_exchange
   → prot_Q6PHR2  (extracellular)
   Genes: ULK3

1274. prot_Q6PI48_exchange
   → prot_Q6PI48  (extracellular)
   Genes: DARS2

1275. prot_Q6PII5_exchange
   → prot_Q6PII5  (extracellular)
   Genes: HAGHL

1276. prot_Q6PIY7_exchange
   → prot_Q6PIY7  (extracellular)
   Genes: TENT2

1277. prot_Q6PKH6_exchange
   → prot_Q6PKH6  (extracellular)
   Genes: DHRS4L2

1278. prot_Q6PL18_exchange
   → prot_Q6PL18  (extracellular)
   Genes: ATAD2

1279. prot_Q6Q788_exchange
   → prot_Q6Q788  (extracellular)
   Genes: APOA5

1280. prot_Q6QHC5_exchange
   → prot_Q6QHC5  (extracellular)
   Genes: DEGS2

1281. prot_Q6SA08_exchange
   → prot_Q6SA08  (extracellular)
   Genes: TSSK4

1282. prot_Q6UB35_exchange
   → prot_Q6UB35  (extracellular)
   Genes: MTHFD1L

1283. prot_Q6UWM9_exchange
   → prot_Q6UWM9  (extracellular)
   Genes: UGT2A3

1284. prot_Q6UWP7_exchange
   → prot_Q6UWP7  (extracellular)
   Genes: LCLAT1

1285. prot_Q6UWQ5_exchange
   → prot_Q6UWQ5  (extracellular)
   Genes: LYZL1

1286. prot_Q6UWU2_exchange
   → prot_Q6UWU2  (extracellular)
   Genes: GLB1L

1287. prot_Q6UWW8_exchange
   → prot_Q6UWW8  (extracellular)
   Genes: CES3

1288. prot_Q6UX72_exchange
   → prot_Q6UX72  (extracellular)
   Genes: B3GNT9

1289. prot_Q6UX98_exchange
   → prot_Q6UX98  (extracellular)
   Genes: ZDHHC24

1290. prot_Q6XQN6_exchange
   → prot_Q6XQN6  (extracellular)
   Genes: NAPRT

1291. prot_Q6XUX3_exchange
   → prot_Q6XUX3  (extracellular)
   Genes: DSTYK

1292. prot_Q6Y1H2_exchange
   → prot_Q6Y1H2  (extracellular)
   Genes: HACD2

1293. prot_Q6Y288_exchange
   → prot_Q6Y288  (extracellular)
   Genes: B3GLCT

1294. prot_Q6YP21_exchange
   → prot_Q6YP21  (extracellular)
   Genes: KYAT3

1295. prot_Q6ZMB0_exchange
   → prot_Q6ZMB0  (extracellular)
   Genes: B3GNT6

1296. prot_Q6ZMG9_exchange
   → prot_Q6ZMG9  (extracellular)
   Genes: CERS6

1297. prot_Q6ZMQ8_exchange
   → prot_Q6ZMQ8  (extracellular)
   Genes: LMTK1

1298. prot_Q6ZN16_exchange
   → prot_Q6ZN16  (extracellular)
   Genes: MAP3K15

1299. prot_Q6ZQW0_exchange
   → prot_Q6ZQW0  (extracellular)
   Genes: IDO2

1300. prot_Q6ZS17_exchange
   → prot_Q6ZS17  (extracellular)
   Genes: RIPOR1

1301. prot_Q6ZS86_exchange
   → prot_Q6ZS86  (extracellular)
   Genes: GK5

1302. prot_Q6ZVD8_exchange
   → prot_Q6ZVD8  (extracellular)
   Genes: PHLPP2

1303. prot_Q709F0_exchange
   → prot_Q709F0  (extracellular)
   Genes: ACAD11

1304. prot_Q75T13_exchange
   → prot_Q75T13  (extracellular)
   Genes: PGAP1

1305. prot_Q76I76_exchange
   → prot_Q76I76  (extracellular)
   Genes: SSH2

1306. prot_Q76KP1_exchange
   → prot_Q76KP1  (extracellular)
   Genes: B4GALNT4

1307. prot_Q7KZI7_exchange
   → prot_Q7KZI7  (extracellular)
   Genes: MARK2

1308. prot_Q7KZN9_exchange
   → prot_Q7KZN9  (extracellular)
   Genes: COX15

1309. prot_Q7L014_exchange
   → prot_Q7L014  (extracellular)
   Genes: DDX46

1310. prot_Q7L1S5_exchange
   → prot_Q7L1S5  (extracellular)
   Genes: CHST9

1311. prot_Q7L266_exchange
   → prot_Q7L266  (extracellular)
   Genes: ASRGL1

1312. prot_Q7L2E3_exchange
   → prot_Q7L2E3  (extracellular)
   Genes: DHX30

1313. prot_Q7L3T8_exchange
   → prot_Q7L3T8  (extracellular)
   Genes: PARS2

1314. prot_Q7L5N7_exchange
   → prot_Q7L5N7  (extracellular)
   Genes: LPCAT2

1315. prot_Q7L7X3_exchange
   → prot_Q7L7X3  (extracellular)
   Genes: TAOK1

1316. prot_Q7LFX5_exchange
   → prot_Q7LFX5  (extracellular)
   Genes: CHST15

1317. prot_Q7LG56_exchange
   → prot_Q7LG56  (extracellular)
   Genes: RRM2B

1318. prot_Q7LGA3_exchange
   → prot_Q7LGA3  (extracellular)
   Genes: HS2ST1

1319. prot_Q7LGC8_exchange
   → prot_Q7LGC8  (extracellular)
   Genes: CHST3

1320. prot_Q7Z2Z2_exchange
   → prot_Q7Z2Z2  (extracellular)
   Genes: EFL1

1321. prot_Q7Z3B4_exchange
   → prot_Q7Z3B4  (extracellular)
   Genes: NUP54

1322. prot_Q7Z4W1_exchange
   → prot_Q7Z4W1  (extracellular)
   Genes: DCXR

1323. prot_Q7Z5J1_exchange
   → prot_Q7Z5J1  (extracellular)
   Genes: HSD11B1L

1324. prot_Q7Z7M8_exchange
   → prot_Q7Z7M8  (extracellular)
   Genes: B3GNT8

1325. prot_Q86SG6_exchange
   → prot_Q86SG6  (extracellular)
   Genes: NEK8

1326. prot_Q86SQ9_exchange
   → prot_Q86SQ9  (extracellular)
   Genes: DHDDS

1327. prot_Q86SR1_exchange
   → prot_Q86SR1  (extracellular)
   Genes: GALNT10

1328. prot_Q86T03_exchange
   → prot_Q86T03  (extracellular)
   Genes: PIP4P1

1329. prot_Q86TP1_exchange
   → prot_Q86TP1  (extracellular)
   Genes: PRUNE1

1330. prot_Q86TX2_exchange
   → prot_Q86TX2  (extracellular)
   Genes: ACOT1

1331. prot_Q86UE8_exchange
   → prot_Q86UE8  (extracellular)
   Genes: TLK2

1332. prot_Q86UL3_exchange
   → prot_Q86UL3  (extracellular)
   Genes: GPAT4

1333. prot_Q86UX6_exchange
   → prot_Q86UX6  (extracellular)
   Genes: STK32C

1334. prot_Q86UY6_exchange
   → prot_Q86UY6  (extracellular)
   Genes: NAA40

1335. prot_Q86UY8_exchange
   → prot_Q86UY8  (extracellular)
   Genes: NT5DC3

1336. prot_Q86V21_exchange
   → prot_Q86V21  (extracellular)
   Genes: AACS

1337. prot_Q86V86_exchange
   → prot_Q86V86  (extracellular)
   Genes: PIM3

1338. prot_Q86V88_exchange
   → prot_Q86V88  (extracellular)
   Genes: MDP1

1339. prot_Q86VD9_exchange
   → prot_Q86VD9  (extracellular)
   Genes: PIGZ

1340. prot_Q86VF5_exchange
   → prot_Q86VF5  (extracellular)
   Genes: MOGAT3

1341. prot_Q86VQ6_exchange
   → prot_Q86VQ6  (extracellular)
   Genes: TXNRD3

1342. prot_Q86VZ5_exchange
   → prot_Q86VZ5  (extracellular)
   Genes: SGMS1

1343. prot_Q86WK7_exchange
   → prot_Q86WK7  (extracellular)
   Genes: AMIGO3

1344. prot_Q86WU2_exchange
   → prot_Q86WU2  (extracellular)
   Genes: LDHD

1345. prot_Q86X52_exchange
   → prot_Q86X52  (extracellular)
   Genes: CHSY1

1346. prot_Q86XE5_exchange
   → prot_Q86XE5  (extracellular)
   Genes: HOGA1

1347. prot_Q86XF0_exchange
   → prot_Q86XF0  (extracellular)
   Genes: DHFR2

1348. prot_Q86XP3_exchange
   → prot_Q86XP3  (extracellular)
   Genes: DDX42

1349. prot_Q86Y07_exchange
   → prot_Q86Y07  (extracellular)
   Genes: VRK2

1350. prot_Q86Y39_exchange
   → prot_Q86Y39  (extracellular)
   Genes: NDUFA11

1351. prot_Q86Y97_exchange
   → prot_Q86Y97  (extracellular)
   Genes: KMT5C

1352. prot_Q86YH6_exchange
   → prot_Q86YH6  (extracellular)
   Genes: PDSS2

1353. prot_Q86YN1_exchange
   → prot_Q86YN1  (extracellular)
   Genes: DOLPP1

1354. prot_Q86Z02_exchange
   → prot_Q86Z02  (extracellular)
   Genes: HIPK1

1355. prot_Q8IUC8_exchange
   → prot_Q8IUC8  (extracellular)
   Genes: GALNT13

1356. prot_Q8IUH4_exchange
   → prot_Q8IUH4  (extracellular)
   Genes: ZDHHC13

1357. prot_Q8IUH5_exchange
   → prot_Q8IUH5  (extracellular)
   Genes: ZDHHC17

1358. prot_Q8IV08_exchange
   → prot_Q8IV08  (extracellular)
   Genes: PLD3

1359. prot_Q8IV63_exchange
   → prot_Q8IV63  (extracellular)
   Genes: VRK3

1360. prot_Q8IVF5_exchange
   → prot_Q8IVF5  (extracellular)
   Genes: TIAM2

1361. prot_Q8IVH4_exchange
   → prot_Q8IVH4  (extracellular)
   Genes: MMAA

1362. prot_Q8IVH8_exchange
   → prot_Q8IVH8  (extracellular)
   Genes: MAP4K3

1363. prot_Q8IVL1_exchange
   → prot_Q8IVL1  (extracellular)
   Genes: NAV2

1364. prot_Q8IVQ6_exchange
   → prot_Q8IVQ6  (extracellular)
   Genes: ZDHHC21

1365. prot_Q8IVS2_exchange
   → prot_Q8IVS2  (extracellular)
   Genes: MCAT

1366. prot_Q8IVS8_exchange
   → prot_Q8IVS8  (extracellular)
   Genes: GLYCTK

1367. prot_Q8IVW4_exchange
   → prot_Q8IVW4  (extracellular)
   Genes: CDKL3

1368. prot_Q8IW41_exchange
   → prot_Q8IW41  (extracellular)
   Genes: MAPKAPK5

1369. prot_Q8IWU2_exchange
   → prot_Q8IWU2  (extracellular)
   Genes: LMTK2

1370. prot_Q8IWU9_exchange
   → prot_Q8IWU9  (extracellular)
   Genes: TPH2

1371. prot_Q8IWW8_exchange
   → prot_Q8IWW8  (extracellular)
   Genes: ADHFE1

1372. prot_Q8IX04_exchange
   → prot_Q8IX04  (extracellular)
   Genes: UEVLD

1373. prot_Q8IXJ6_exchange
   → prot_Q8IXJ6  (extracellular)
   Genes: SIRT2

1374. prot_Q8IXW5_exchange
   → prot_Q8IXW5  (extracellular)
   Genes: RPAP2

1375. prot_Q8IY17_exchange
   → prot_Q8IY17  (extracellular)
   Genes: PNPLA6

1376. prot_Q8IY26_exchange
   → prot_Q8IY26  (extracellular)
   Genes: PLPP6

1377. prot_Q8IY37_exchange
   → prot_Q8IY37  (extracellular)
   Genes: DHX37

1378. prot_Q8IYK4_exchange
   → prot_Q8IYK4  (extracellular)
   Genes: COLGALT2

1379. prot_Q8IYP9_exchange
   → prot_Q8IYP9  (extracellular)
   Genes: ZDHHC23

1380. prot_Q8IZ52_exchange
   → prot_Q8IZ52  (extracellular)
   Genes: CHPF

1381. prot_Q8IZD2_exchange
   → prot_Q8IZD2  (extracellular)
   Genes: KMT2E

1382. prot_Q8IZN3_exchange
   → prot_Q8IZN3  (extracellular)
   Genes: ZDHHC14

1383. prot_Q8IZV5_exchange
   → prot_Q8IZV5  (extracellular)
   Genes: RDH10

1384. prot_Q8N0V5_exchange
   → prot_Q8N0V5  (extracellular)
   Genes: GCNT2

1385. prot_Q8N0W3_exchange
   → prot_Q8N0W3  (extracellular)
   Genes: FCSK

1386. prot_Q8N0X4_exchange
   → prot_Q8N0X4  (extracellular)
   Genes: CLYBL

1387. prot_Q8N0Y7_exchange
   → prot_Q8N0Y7  (extracellular)
   Genes: PGAM4

1388. prot_Q8N142_exchange
   → prot_Q8N142  (extracellular)
   Genes: ADSS1

1389. prot_Q8N1F7_exchange
   → prot_Q8N1F7  (extracellular)
   Genes: NUP93

1390. prot_Q8N1Q1_exchange
   → prot_Q8N1Q1  (extracellular)
   Genes: CA13

1391. prot_Q8N2A8_exchange
   → prot_Q8N2A8  (extracellular)
   Genes: PLD6

1392. prot_Q8N2K0_exchange
   → prot_Q8N2K0  (extracellular)
   Genes: ABHD12

1393. prot_Q8N335_exchange
   → prot_Q8N335  (extracellular)
   Genes: GPD1L

1394. prot_Q8N3E9_exchange
   → prot_Q8N3E9  (extracellular)
   Genes: PLCD3

1395. prot_Q8N3J5_exchange
   → prot_Q8N3J5  (extracellular)
   Genes: PPM1K

1396. prot_Q8N4A0_exchange
   → prot_Q8N4A0  (extracellular)
   Genes: GALNT4

1397. prot_Q8N4C8_exchange
   → prot_Q8N4C8  (extracellular)
   Genes: MINK1

1398. prot_Q8N4Q0_exchange
   → prot_Q8N4Q0  (extracellular)
   Genes: PTGR3

1399. prot_Q8N4T8_exchange
   → prot_Q8N4T8  (extracellular)
   Genes: CBR4

1400. prot_Q8N5B7_exchange
   → prot_Q8N5B7  (extracellular)
   Genes: CERS5

1401. prot_Q8N5D6_exchange
   → prot_Q8N5D6  (extracellular)
   Genes: GBGT1

1402. prot_Q8N5M1_exchange
   → prot_Q8N5M1  (extracellular)
   Genes: ATPAF2

1403. prot_Q8N5Z0_exchange
   → prot_Q8N5Z0  (extracellular)
   Genes: AADAT

1404. prot_Q8N6G5_exchange
   → prot_Q8N6G5  (extracellular)
   Genes: CSGALNACT2

1405. prot_Q8N6T7_exchange
   → prot_Q8N6T7  (extracellular)
   Genes: SIRT6

1406. prot_Q8N8A6_exchange
   → prot_Q8N8A6  (extracellular)
   Genes: DDX51

1407. prot_Q8N961_exchange
   → prot_Q8N961  (extracellular)
   Genes: ABTB2

1408. prot_Q8NB16_exchange
   → prot_Q8NB16  (extracellular)
   Genes: MLKL

1409. prot_Q8NB49_exchange
   → prot_Q8NB49  (extracellular)
   Genes: ATP11C

1410. prot_Q8NBE8_exchange
   → prot_Q8NBE8  (extracellular)
   Genes: KLHL23

1411. prot_Q8NBJ5_exchange
   → prot_Q8NBJ5  (extracellular)
   Genes: COLGALT1

1412. prot_Q8NBL1_exchange
   → prot_Q8NBL1  (extracellular)
   Genes: POGLUT1

1413. prot_Q8NBM4_exchange
   → prot_Q8NBM4  (extracellular)
   Genes: UBAC2

1414. prot_Q8NBN7_exchange
   → prot_Q8NBN7  (extracellular)
   Genes: RDH13

1415. prot_Q8NBQ5_exchange
   → prot_Q8NBQ5  (extracellular)
   Genes: HSD17B11

1416. prot_Q8NBV4_exchange
   → prot_Q8NBV4  (extracellular)
   Genes: PLPP7

1417. prot_Q8NBX0_exchange
   → prot_Q8NBX0  (extracellular)
   Genes: SCCPDH

1418. prot_Q8NBZ7_exchange
   → prot_Q8NBZ7  (extracellular)
   Genes: UXS1

1419. prot_Q8NCC3_exchange
   → prot_Q8NCC3  (extracellular)
   Genes: PLA2G15

1420. prot_Q8NCE2_exchange
   → prot_Q8NCE2  (extracellular)
   Genes: MTMR14

1421. prot_Q8NCG5_exchange
   → prot_Q8NCG5  (extracellular)
   Genes: CHST4

1422. prot_Q8NCG7_exchange
   → prot_Q8NCG7  (extracellular)
   Genes: DAGLB

1423. prot_Q8NCH0_exchange
   → prot_Q8NCH0  (extracellular)
   Genes: CHST14

1424. prot_Q8NCJ5_exchange
   → prot_Q8NCJ5  (extracellular)
   Genes: SPRYD3

1425. prot_Q8NCN5_exchange
   → prot_Q8NCN5  (extracellular)
   Genes: PDPR

1426. prot_Q8NCR0_exchange
   → prot_Q8NCR0  (extracellular)
   Genes: B3GALNT2

1427. prot_Q8NCW6_exchange
   → prot_Q8NCW6  (extracellular)
   Genes: GALNT11

1428. prot_Q8NE62_exchange
   → prot_Q8NE62  (extracellular)
   Genes: CHDH

1429. prot_Q8NEB5_exchange
   → prot_Q8NEB5  (extracellular)
   Genes: PLPP5

1430. prot_Q8NEB9_exchange
   → prot_Q8NEB9  (extracellular)
   Genes: PIK3C3

1431. prot_Q8NEJ0_exchange
   → prot_Q8NEJ0  (extracellular)
   Genes: DUSP18

1432. prot_Q8NET6_exchange
   → prot_Q8NET6  (extracellular)
   Genes: CHST13

1433. prot_Q8NEY4_exchange
   → prot_Q8NEY4  (extracellular)
   Genes: ATP6V1C2

1434. prot_Q8NEZ4_exchange
   → prot_Q8NEZ4  (extracellular)
   Genes: KMT2C

1435. prot_Q8NF37_exchange
   → prot_Q8NF37  (extracellular)
   Genes: LPCAT1

1436. prot_Q8NFF5_exchange
   → prot_Q8NFF5  (extracellular)
   Genes: FLAD1

1437. prot_Q8NFH3_exchange
   → prot_Q8NFH3  (extracellular)
   Genes: NUP43

1438. prot_Q8NFH4_exchange
   → prot_Q8NFH4  (extracellular)
   Genes: NUP37

1439. prot_Q8NFH5_exchange
   → prot_Q8NFH5  (extracellular)
   Genes: NUP35

1440. prot_Q8NFI3_exchange
   → prot_Q8NFI3  (extracellular)
   Genes: ENGASE

1441. prot_Q8NFU5_exchange
   → prot_Q8NFU5  (extracellular)
   Genes: IPMK

1442. prot_Q8NFW8_exchange
   → prot_Q8NFW8  (extracellular)
   Genes: CMAS

1443. prot_Q8NFZ0_exchange
   → prot_Q8NFZ0  (extracellular)
   Genes: FBH1

1444. prot_Q8NHE4_exchange
   → prot_Q8NHE4  (extracellular)
   Genes: ATP6V0E2

1445. prot_Q8NHQ9_exchange
   → prot_Q8NHQ9  (extracellular)
   Genes: DDX55

1446. prot_Q8NHU3_exchange
   → prot_Q8NHU3  (extracellular)
   Genes: SGMS2

1447. prot_Q8TAS1_exchange
   → prot_Q8TAS1  (extracellular)
   Genes: UHMK1

1448. prot_Q8TBE9_exchange
   → prot_Q8TBE9  (extracellular)
   Genes: NANP

1449. prot_Q8TBF5_exchange
   → prot_Q8TBF5  (extracellular)
   Genes: PIGX

1450. prot_Q8TBG4_exchange
   → prot_Q8TBG4  (extracellular)
   Genes: ETNPPL

1451. prot_Q8TBX8_exchange
   → prot_Q8TBX8  (extracellular)
   Genes: PIP4K2C

1452. prot_Q8TC12_exchange
   → prot_Q8TC12  (extracellular)
   Genes: RDH11

1453. prot_Q8TCD5_exchange
   → prot_Q8TCD5  (extracellular)
   Genes: NT5C

1454. prot_Q8TCD6_exchange
   → prot_Q8TCD6  (extracellular)
   Genes: PHOSPHO2

1455. prot_Q8TCG2_exchange
   → prot_Q8TCG2  (extracellular)
   Genes: PI4K2B

1456. prot_Q8TCJ2_exchange
   → prot_Q8TCJ2  (extracellular)
   Genes: STT3B

1457. prot_Q8TCS8_exchange
   → prot_Q8TCS8  (extracellular)
   Genes: PNPT1

1458. prot_Q8TCT0_exchange
   → prot_Q8TCT0  (extracellular)
   Genes: CERK

1459. prot_Q8TD19_exchange
   → prot_Q8TD19  (extracellular)
   Genes: NEK9

1460. prot_Q8TD26_exchange
   → prot_Q8TD26  (extracellular)
   Genes: CHD6

1461. prot_Q8TD30_exchange
   → prot_Q8TD30  (extracellular)
   Genes: GPT2

1462. prot_Q8TDD1_exchange
   → prot_Q8TDD1  (extracellular)
   Genes: DDX54

1463. prot_Q8TDQ7_exchange
   → prot_Q8TDQ7  (extracellular)
   Genes: GNPDA2

1464. prot_Q8TDR2_exchange
   → prot_Q8TDR2  (extracellular)
   Genes: STK35

1465. prot_Q8TDX6_exchange
   → prot_Q8TDX6  (extracellular)
   Genes: CSGALNACT1

1466. prot_Q8TDX7_exchange
   → prot_Q8TDX7  (extracellular)
   Genes: NEK7

1467. prot_Q8TE04_exchange
   → prot_Q8TE04  (extracellular)
   Genes: PANK1

1468. prot_Q8TE77_exchange
   → prot_Q8TE77  (extracellular)
   Genes: SSH3

1469. prot_Q8TE96_exchange
   → prot_Q8TE96  (extracellular)
   Genes: DQX1

1470. prot_Q8TE99_exchange
   → prot_Q8TE99  (extracellular)
   Genes: PXYLP1

1471. prot_Q8TED1_exchange
   → prot_Q8TED1  (extracellular)
   Genes: GPX8

1472. prot_Q8TEK3_exchange
   → prot_Q8TEK3  (extracellular)
   Genes: DOT1L

1473. prot_Q8TEM1_exchange
   → prot_Q8TEM1  (extracellular)
   Genes: NUP210

1474. prot_Q8TEQ8_exchange
   → prot_Q8TEQ8  (extracellular)
   Genes: PIGO

1475. prot_Q8TET4_exchange
   → prot_Q8TET4  (extracellular)
   Genes: GANC

1476. prot_Q8WTR2_exchange
   → prot_Q8WTR2  (extracellular)
   Genes: DUSP19

1477. prot_Q8WTS1_exchange
   → prot_Q8WTS1  (extracellular)
   Genes: ABHD5

1478. prot_Q8WUD6_exchange
   → prot_Q8WUD6  (extracellular)
   Genes: CHPT1

1479. prot_Q8WUK0_exchange
   → prot_Q8WUK0  (extracellular)
   Genes: PTPMT1

1480. prot_Q8WUM0_exchange
   → prot_Q8WUM0  (extracellular)
   Genes: NUP133

1481. prot_Q8WUY8_exchange
   → prot_Q8WUY8  (extracellular)
   Genes: NAT14

1482. prot_Q8WVB3_exchange
   → prot_Q8WVB3  (extracellular)
   Genes: HEXD

1483. prot_Q8WVQ1_exchange
   → prot_Q8WVQ1  (extracellular)
   Genes: CANT1

1484. prot_Q8WVX9_exchange
   → prot_Q8WVX9  (extracellular)
   Genes: FAR1

1485. prot_Q8WVY7_exchange
   → prot_Q8WVY7  (extracellular)
   Genes: UBLCP1

1486. prot_Q8WWQ2_exchange
   → prot_Q8WWQ2  (extracellular)
   Genes: HPSE2

1487. prot_Q8WWR8_exchange
   → prot_Q8WWR8  (extracellular)
   Genes: NEU4

1488. prot_Q8WWY3_exchange
   → prot_Q8WWY3  (extracellular)
   Genes: PRPF31

1489. prot_Q8WYL5_exchange
   → prot_Q8WYL5  (extracellular)
   Genes: SSH1

1490. prot_Q8WZ04_exchange
   → prot_Q8WZ04  (extracellular)
   Genes: LRRC51

1491. prot_Q8WZA1_exchange
   → prot_Q8WZA1  (extracellular)
   Genes: POMGNT1

1492. prot_Q92185_exchange
   → prot_Q92185  (extracellular)
   Genes: ST8SIA1

1493. prot_Q92499_exchange
   → prot_Q92499  (extracellular)
   Genes: DDX1

1494. prot_Q92506_exchange
   → prot_Q92506  (extracellular)
   Genes: HSD17B8

1495. prot_Q92521_exchange
   → prot_Q92521  (extracellular)
   Genes: PIGB

1496. prot_Q92523_exchange
   → prot_Q92523  (extracellular)
   Genes: CPT1B

1497. prot_Q92535_exchange
   → prot_Q92535  (extracellular)
   Genes: PIGC

1498. prot_Q92539_exchange
   → prot_Q92539  (extracellular)
   Genes: LPIN2

1499. prot_Q92551_exchange
   → prot_Q92551  (extracellular)
   Genes: IP6K1

1500. prot_Q92562_exchange
   → prot_Q92562  (extracellular)
   Genes: FIG4

1501. prot_Q92569_exchange
   → prot_Q92569  (extracellular)
   Genes: PIK3R3

1502. prot_Q92604_exchange
   → prot_Q92604  (extracellular)
   Genes: LPGAT1

1503. prot_Q92620_exchange
   → prot_Q92620  (extracellular)
   Genes: DHX38

1504. prot_Q92621_exchange
   → prot_Q92621  (extracellular)
   Genes: NUP205

1505. prot_Q92630_exchange
   → prot_Q92630  (extracellular)
   Genes: DYRK2

1506. prot_Q92643_exchange
   → prot_Q92643  (extracellular)
   Genes: PIGK

1507. prot_Q92685_exchange
   → prot_Q92685  (extracellular)
   Genes: ALG3

1508. prot_Q92729_exchange
   → prot_Q92729  (extracellular)
   Genes: PTPRU

1509. prot_Q92781_exchange
   → prot_Q92781  (extracellular)
   Genes: RDH5

1510. prot_Q92800_exchange
   → prot_Q92800  (extracellular)
   Genes: EZH1

1511. prot_Q92820_exchange
   → prot_Q92820  (extracellular)
   Genes: GGH

1512. prot_Q92835_exchange
   → prot_Q92835  (extracellular)
   Genes: INPP5D

1513. prot_Q92841_exchange
   → prot_Q92841  (extracellular)
   Genes: DDX17

1514. prot_Q92871_exchange
   → prot_Q92871  (extracellular)
   Genes: PMM1

1515. prot_Q92903_exchange
   → prot_Q92903  (extracellular)
   Genes: CDS1

1516. prot_Q92932_exchange
   → prot_Q92932  (extracellular)
   Genes: PTPRN2

1517. prot_Q92947_exchange
   → prot_Q92947  (extracellular)
   Genes: GCDH

1518. prot_Q92988_exchange
   → prot_Q92988  (extracellular)
   Genes: DLX4

1519. prot_Q93015_exchange
   → prot_Q93015  (extracellular)
   Genes: NAA80

1520. prot_Q93050_exchange
   → prot_Q93050  (extracellular)
   Genes: ATP6V0A1

1521. prot_Q93063_exchange
   → prot_Q93063  (extracellular)
   Genes: EXT2

1522. prot_Q93070_exchange
   → prot_Q93070  (extracellular)
   Genes: ART4

1523. prot_Q93088_exchange
   → prot_Q93088  (extracellular)
   Genes: BHMT

1524. prot_Q93096_exchange
   → prot_Q93096  (extracellular)
   Genes: PTP4A1

1525. prot_Q93099_exchange
   → prot_Q93099  (extracellular)
   Genes: HGD

1526. prot_Q93100_exchange
   → prot_Q93100  (extracellular)
   Genes: PHKB

1527. prot_Q969F9_exchange
   → prot_Q969F9  (extracellular)
   Genes: HPS3

1528. prot_Q969G6_exchange
   → prot_Q969G6  (extracellular)
   Genes: RFK

1529. prot_Q969K7_exchange
   → prot_Q969K7  (extracellular)
   Genes: TMEM54

1530. prot_Q969N2_exchange
   → prot_Q969N2  (extracellular)
   Genes: PIGT

1531. prot_Q969S9_exchange
   → prot_Q969S9  (extracellular)
   Genes: GFM2

1532. prot_Q969T7_exchange
   → prot_Q969T7  (extracellular)
   Genes: NT5C3B

1533. prot_Q969W1_exchange
   → prot_Q969W1  (extracellular)
   Genes: ZDHHC16

1534. prot_Q969X2_exchange
   → prot_Q969X2  (extracellular)
   Genes: ST6GALNAC6

1535. prot_Q96A05_exchange
   → prot_Q96A05  (extracellular)
   Genes: ATP6V1E2

1536. prot_Q96AB6_exchange
   → prot_Q96AB6  (extracellular)
   Genes: NTAN1

1537. prot_Q96AD5_exchange
   → prot_Q96AD5  (extracellular)
   Genes: PNPLA2

1538. prot_Q96AT9_exchange
   → prot_Q96AT9  (extracellular)
   Genes: RPE

1539. prot_Q96BR1_exchange
   → prot_Q96BR1  (extracellular)
   Genes: SGK3

1540. prot_Q96C11_exchange
   → prot_Q96C11  (extracellular)
   Genes: FGGY

1541. prot_Q96C23_exchange
   → prot_Q96C23  (extracellular)
   Genes: GALM

1542. prot_Q96C36_exchange
   → prot_Q96C36  (extracellular)
   Genes: PYCR2

1543. prot_Q96C45_exchange
   → prot_Q96C45  (extracellular)
   Genes: ULK4

1544. prot_Q96CD2_exchange
   → prot_Q96CD2  (extracellular)
   Genes: PPCDC

1545. prot_Q96CM8_exchange
   → prot_Q96CM8  (extracellular)
   Genes: ACSF2

1546. prot_Q96DU7_exchange
   → prot_Q96DU7  (extracellular)
   Genes: ITPKC

1547. prot_Q96EB6_exchange
   → prot_Q96EB6  (extracellular)
   Genes: SIRT1

1548. prot_Q96EK6_exchange
   → prot_Q96EK6  (extracellular)
   Genes: GNPNAT1

1549. prot_Q96EU7_exchange
   → prot_Q96EU7  (extracellular)
   Genes: C1GALT1C1

1550. prot_Q96EY8_exchange
   → prot_Q96EY8  (extracellular)
   Genes: MMAB

1551. prot_Q96F10_exchange
   → prot_Q96F10  (extracellular)
   Genes: SAT2

1552. prot_Q96F25_exchange
   → prot_Q96F25  (extracellular)
   Genes: ALG14

1553. prot_Q96FC9_exchange
   → prot_Q96FC9  (extracellular)
   Genes: DDX11

1554. prot_Q96G03_exchange
   → prot_Q96G03  (extracellular)
   Genes: PGM2

1555. prot_Q96G23_exchange
   → prot_Q96G23  (extracellular)
   Genes: CERS2

1556. prot_Q96GA7_exchange
   → prot_Q96GA7  (extracellular)
   Genes: SDSL

1557. prot_Q96GD0_exchange
   → prot_Q96GD0  (extracellular)
   Genes: PDXP

1558. prot_Q96GD4_exchange
   → prot_Q96GD4  (extracellular)
   Genes: AURKB

1559. prot_Q96GM1_exchange
   → prot_Q96GM1  (extracellular)
   Genes: PLPPR2

1560. prot_Q96GP6_exchange
   → prot_Q96GP6  (extracellular)
   Genes: SCARF2

1561. prot_Q96GQ7_exchange
   → prot_Q96GQ7  (extracellular)
   Genes: DDX27

1562. prot_Q96GR4_exchange
   → prot_Q96GR4  (extracellular)
   Genes: ZDHHC12

1563. prot_Q96GW9_exchange
   → prot_Q96GW9  (extracellular)
   Genes: MARS2

1564. prot_Q96GX5_exchange
   → prot_Q96GX5  (extracellular)
   Genes: MASTL

1565. prot_Q96GX9_exchange
   → prot_Q96GX9  (extracellular)
   Genes: APIP

1566. prot_Q96H96_exchange
   → prot_Q96H96  (extracellular)
   Genes: COQ2

1567. prot_Q96HA8_exchange
   → prot_Q96HA8  (extracellular)
   Genes: NTAQ1

1568. prot_Q96HD9_exchange
   → prot_Q96HD9  (extracellular)
   Genes: ACY3

1569. prot_Q96HN2_exchange
   → prot_Q96HN2  (extracellular)
   Genes: AHCYL2

1570. prot_Q96HS1_exchange
   → prot_Q96HS1  (extracellular)
   Genes: PGAM5

1571. prot_Q96HY7_exchange
   → prot_Q96HY7  (extracellular)
   Genes: DHTKD1

1572. prot_Q96I15_exchange
   → prot_Q96I15  (extracellular)
   Genes: SCLY

1573. prot_Q96I23_exchange
   → prot_Q96I23  (extracellular)
   Genes: PYURF

1574. prot_Q96I59_exchange
   → prot_Q96I59  (extracellular)
   Genes: NARS2

1575. prot_Q96I99_exchange
   → prot_Q96I99  (extracellular)
   Genes: SUCLG2

1576. prot_Q96IJ6_exchange
   → prot_Q96IJ6  (extracellular)
   Genes: GMPPA

1577. prot_Q96IV6_exchange
   → prot_Q96IV6  (extracellular)
   Genes: FAXDC2

1578. prot_Q96J92_exchange
   → prot_Q96J92  (extracellular)
   Genes: WNK4

1579. prot_Q96K12_exchange
   → prot_Q96K12  (extracellular)
   Genes: FAR2

1580. prot_Q96KB5_exchange
   → prot_Q96KB5  (extracellular)
   Genes: PBK

1581. prot_Q96KP4_exchange
   → prot_Q96KP4  (extracellular)
   Genes: CNDP2

1582. prot_Q96KQ7_exchange
   → prot_Q96KQ7  (extracellular)
   Genes: EHMT2

1583. prot_Q96L34_exchange
   → prot_Q96L34  (extracellular)
   Genes: MARK4

1584. prot_Q96L58_exchange
   → prot_Q96L58  (extracellular)
   Genes: B3GALT6

1585. prot_Q96M60_exchange
   → prot_Q96M60  (extracellular)
   Genes: FAM227B

1586. prot_Q96MI6_exchange
   → prot_Q96MI6  (extracellular)
   Genes: PPM1M

1587. prot_Q96N66_exchange
   → prot_Q96N66  (extracellular)
   Genes: MBOAT7

1588. prot_Q96N76_exchange
   → prot_Q96N76  (extracellular)
   Genes: UROC1

1589. prot_Q96NU7_exchange
   → prot_Q96NU7  (extracellular)
   Genes: AMDHD1

1590. prot_Q96PD7_exchange
   → prot_Q96PD7  (extracellular)
   Genes: DGAT2

1591. prot_Q96PE3_exchange
   → prot_Q96PE3  (extracellular)
   Genes: INPP4A

1592. prot_Q96PE7_exchange
   → prot_Q96PE7  (extracellular)
   Genes: MCEE

1593. prot_Q96PN8_exchange
   → prot_Q96PN8  (extracellular)
   Genes: TSSK3

1594. prot_Q96PY6_exchange
   → prot_Q96PY6  (extracellular)
   Genes: NEK1

1595. prot_Q96Q15_exchange
   → prot_Q96Q15  (extracellular)
   Genes: SMG1

1596. prot_Q96QT4_exchange
   → prot_Q96QT4  (extracellular)
   Genes: TRPM7

1597. prot_Q96RG2_exchange
   → prot_Q96RG2  (extracellular)
   Genes: PASK

1598. prot_Q96RP9_exchange
   → prot_Q96RP9  (extracellular)
   Genes: GFM1

1599. prot_Q96RQ3_exchange
   → prot_Q96RQ3  (extracellular)
   Genes: MCCC1

1600. prot_Q96RR4_exchange
   → prot_Q96RR4  (extracellular)
   Genes: CAMKK2

1601. prot_Q96RU7_exchange
   → prot_Q96RU7  (extracellular)
   Genes: TRIB3

1602. prot_Q96S38_exchange
   → prot_Q96S38  (extracellular)
   Genes: RPS6KC1

1603. prot_Q96S44_exchange
   → prot_Q96S44  (extracellular)
   Genes: TP53RK

1604. prot_Q96S52_exchange
   → prot_Q96S52  (extracellular)
   Genes: PIGS

1605. prot_Q96S53_exchange
   → prot_Q96S53  (extracellular)
   Genes: TESK2

1606. prot_Q96SB4_exchange
   → prot_Q96SB4  (extracellular)
   Genes: SRPK1

1607. prot_Q96SL4_exchange
   → prot_Q96SL4  (extracellular)
   Genes: GPX7

1608. prot_Q96SQ9_exchange
   → prot_Q96SQ9  (extracellular)
   Genes: CYP2S1

1609. prot_Q96SZ5_exchange
   → prot_Q96SZ5  (extracellular)
   Genes: ADO

1610. prot_Q96T53_exchange
   → prot_Q96T53  (extracellular)
   Genes: MBOAT4

1611. prot_Q96T66_exchange
   → prot_Q96T66  (extracellular)
   Genes: NMNAT3

1612. prot_Q96T68_exchange
   → prot_Q96T68  (extracellular)
   Genes: SETDB2

1613. prot_Q99424_exchange
   → prot_Q99424  (extracellular)
   Genes: ACOX2

1614. prot_Q99437_exchange
   → prot_Q99437  (extracellular)
   Genes: ATP6V0B

1615. prot_Q99447_exchange
   → prot_Q99447  (extracellular)
   Genes: PCYT2

1616. prot_Q99487_exchange
   → prot_Q99487  (extracellular)
   Genes: PAFAH2

1617. prot_Q99489_exchange
   → prot_Q99489  (extracellular)
   Genes: DDO

1618. prot_Q99504_exchange
   → prot_Q99504  (extracellular)
   Genes: EYA3

1619. prot_Q99519_exchange
   → prot_Q99519  (extracellular)
   Genes: NEU1

1620. prot_Q99538_exchange
   → prot_Q99538  (extracellular)
   Genes: LGMN

1621. prot_Q99541_exchange
   → prot_Q99541  (extracellular)
   Genes: PLIN2

1622. prot_Q99567_exchange
   → prot_Q99567  (extracellular)
   Genes: NUP88

1623. prot_Q99570_exchange
   → prot_Q99570  (extracellular)
   Genes: PIK3R4

1624. prot_Q99638_exchange
   → prot_Q99638  (extracellular)
   Genes: RAD9A

1625. prot_Q99640_exchange
   → prot_Q99640  (extracellular)
   Genes: PKMYT1

1626. prot_Q99643_exchange
   → prot_Q99643  (extracellular)
   Genes: SDHC

1627. prot_Q99707_exchange
   → prot_Q99707  (extracellular)
   Genes: MTR

1628. prot_Q99714_exchange
   → prot_Q99714  (extracellular)
   Genes: HSD17B10

1629. prot_Q99735_exchange
   → prot_Q99735  (extracellular)
   Genes: MGST2

1630. prot_Q99743_exchange
   → prot_Q99743  (extracellular)
   Genes: NPAS2

1631. prot_Q99755_exchange
   → prot_Q99755  (extracellular)
   Genes: PIP5K1A

1632. prot_Q99759_exchange
   → prot_Q99759  (extracellular)
   Genes: MAP3K3

1633. prot_Q99766_exchange
   → prot_Q99766  (extracellular)
   Genes: DMAC2L

1634. prot_Q99798_exchange
   → prot_Q99798  (extracellular)
   Genes: ACO2

1635. prot_Q99807_exchange
   → prot_Q99807  (extracellular)
   Genes: COQ7

1636. prot_Q99943_exchange
   → prot_Q99943  (extracellular)
   Genes: AGPAT1

1637. prot_Q99952_exchange
   → prot_Q99952  (extracellular)
   Genes: PTPN18

1638. prot_Q99956_exchange
   → prot_Q99956  (extracellular)
   Genes: DUSP9

1639. prot_Q99986_exchange
   → prot_Q99986  (extracellular)
   Genes: VRK1

1640. prot_Q99999_exchange
   → prot_Q99999  (extracellular)
   Genes: GAL3ST1

1641. prot_Q9BQ39_exchange
   → prot_Q9BQ39  (extracellular)
   Genes: DDX50

1642. prot_Q9BQ69_exchange
   → prot_Q9BQ69  (extracellular)
   Genes: MACROD1

1643. prot_Q9BQG0_exchange
   → prot_Q9BQG0  (extracellular)
   Genes: MYBBP1A

1644. prot_Q9BQG2_exchange
   → prot_Q9BQG2  (extracellular)
   Genes: NUDT12

1645. prot_Q9BQI3_exchange
   → prot_Q9BQI3  (extracellular)
   Genes: EIF2AK1

1646. prot_Q9BQK8_exchange
   → prot_Q9BQK8  (extracellular)
   Genes: LPIN3

1647. prot_Q9BRB3_exchange
   → prot_Q9BRB3  (extracellular)
   Genes: PIGQ

1648. prot_Q9BRC7_exchange
   → prot_Q9BRC7  (extracellular)
   Genes: PLCD4

1649. prot_Q9BRR6_exchange
   → prot_Q9BRR6  (extracellular)
   Genes: ADPGK

1650. prot_Q9BRS2_exchange
   → prot_Q9BRS2  (extracellular)
   Genes: RIOK1

1651. prot_Q9BSD7_exchange
   → prot_Q9BSD7  (extracellular)
   Genes: NTPCR

1652. prot_Q9BSE5_exchange
   → prot_Q9BSE5  (extracellular)
   Genes: AGMAT

1653. prot_Q9BT22_exchange
   → prot_Q9BT22  (extracellular)
   Genes: ALG1

1654. prot_Q9BT40_exchange
   → prot_Q9BT40  (extracellular)
   Genes: INPP5K

1655. prot_Q9BT43_exchange
   → prot_Q9BT43  (extracellular)
   Genes: POLR3GL

1656. prot_Q9BTE0_exchange
   → prot_Q9BTE0  (extracellular)
   Genes: NAT9